Fermentations: Mixed acid in Escherichia coli K-12
Subsystem of Escherichia_coli_K12_SEED_model (yw595/SEED), a genome-scale metabolic model of Escherichia coli K-12. It holds 4 reactions and 9 genes.

1. ATP:acetate phosphotransferase (rxn00225), EC 2.7.2.15
   ATP + Acetate + H+ ⇌ ADP + Acetylphosphate  (cytosol)
   Genes: (peg.2270) or (peg.3061)

2. Ethanol:NAD+ oxidoreductase (rxn00543), EC 1.1.1.1
   NAD + Ethanol ⇌ NADH + H+ + Acetaldehyde  (cytosol)
   Genes: (peg.1228) or (peg.1465) or (peg.3195) or (peg.322) or (peg.3523) or (peg.4179)

3. acetaldehyde:NAD+ oxidoreductase (CoA-acetylating) (rxn00171), EC 1.2.1.10
   NAD + CoA + Acetaldehyde ⇌ NADH + Acetyl-CoA + H+  (cytosol)
   Genes: peg.1228

4. Orthophosphate:oxaloacetate carboxyl-lyase (phosphorylating) (rxn00251), EC 4.1.1.31
   Phosphate + Oxaloacetate + 2 H+ ⇌ H2O + CO2 + Phosphoenolpyruvate  (cytosol)
   Genes: peg.3876

Genes: peg.2270, peg.3061, peg.1228, peg.1465, peg.3195, peg.322, peg.3523, peg.4179, peg.3876